Pathway: Microbial metabolism in diverse environments - Faecalibacterium wellingii
KEGG pathway fah01120
Organism: Faecalibacterium wellingii (Prokaryotes > Bacteria > Clostridia > Faecalibacterium)
Projected from a reference pathway through KEGG orthologs, so not all of it need apply to this organism.
Only part of this genome's gene assignments is listed here.
Class: Pathway map

## Galacturonate degradation, bacteria, galacturonate => pyruvate + glyceraldehyde-3P (module M00631, partly present)
1) D-Galacturonate <=> D-Tagaturonate (R01983, EC 5.3.1.12). Catalysed by glucuronate isomerase: uxaC (MTP37_00345), uxaC (MTP37_11240).
2) D-Tagaturonate <=> D-Altronate. Reaction R02555.
3) D-Altronate <=> 2-Dehydro-3-deoxy-D-gluconate. Reaction R01540.
4) 2-Dehydro-3-deoxy-D-gluconate <=> 2-Dehydro-3-deoxy-6-phospho-D-gluconate. ATP + 2-Dehydro-3-deoxy-D-gluconate <=> ADP + 2-Dehydro-3-deoxy-6-phospho-D-gluconate (R01541, EC 2.7.1.45). Catalysed by 2-dehydro-3-deoxygluconokinase: MTP37_11450.
5) 2-Dehydro-3-deoxy-6-phospho-D-gluconate <=> Pyruvate + D-Glyceraldehyde 3-phosphate. 2-Dehydro-3-deoxy-6-phospho-D-gluconate <=> D-Glyceraldehyde 3-phosphate + Pyruvate (R05605, EC 4.1.2.14). Catalysed by 2-dehydro-3-deoxyphosphogluconate aldolase / (4S)-4-hydroxy-2-oxoglutarate aldolase: eda (MTP37_11445).

## Formaldehyde assimilation, ribulose monophosphate pathway (module M00345, partly present)
1) D-Ribulose 5-phosphate + Formaldehyde <=> D-arabino-Hex-3-ulose 6-phosphate. Reaction R05338.
2) D-arabino-Hex-3-ulose 6-phosphate <=> D-Fructose 6-phosphate. Reaction R05339.
3) D-Fructose 6-phosphate <=> D-Fructose 1,6-bisphosphate. ATP + D-Fructose 6-phosphate <=> ADP + D-Fructose 1,6-bisphosphate (R00756, EC 2.7.1.11). Catalysed by 6-phosphofructokinase 1: pfkA (MTP37_06735).
4) D-Fructose 1,6-bisphosphate <=> D-Glyceraldehyde 3-phosphate. D-Fructose 1,6-bisphosphate <=> Glycerone phosphate + D-Glyceraldehyde 3-phosphate (R01068, EC 4.1.2.13). Catalysed by fructose-bisphosphate aldolase, class II: fba (MTP37_11105).

## Further reactions
* Acetyl-CoA <=> Malonyl-CoA. ATP + Acetyl-CoA + HCO3- <=> ADP + Orthophosphate + Malonyl-CoA (R00742, EC 6.4.1.2). Catalysed by acetyl-CoA carboxylase carboxyl transferase subunit beta: accD (MTP37_09330); acetyl-CoA/propionyl-CoA carboxylase carboxyl transferase subunit: MTP37_07395.
* Propanoyl-CoA <=> (S)-Methylmalonyl-CoA. ATP + Propanoyl-CoA + HCO3- <=> ADP + Orthophosphate + (S)-Methylmalonyl-CoA (R01859, EC 6.4.1.3). Catalysed by acetyl-CoA/propionyl-CoA carboxylase carboxyl transferase subunit: MTP37_07395.
* Acetyl-CoA <=> Pyruvate. 2 Reduced ferredoxin + Acetyl-CoA + CO2 + 2 H+ <=> 2 Oxidized ferredoxin + Pyruvate + CoA (R01196, EC 1.2.7.1). Catalysed by pyruvate-ferredoxin/flavodoxin oxidoreductase: nifJ (MTP37_00085).
* Acetyl-CoA <=> Pyruvate. Pyruvate + CoA + Oxidized flavodoxin <=> Acetyl-CoA + CO2 + Reduced flavodoxin (R10866, EC 1.2.8.1). Catalysed by pyruvate-ferredoxin/flavodoxin oxidoreductase: nifJ.
* Pyruvate <=> Phosphoenolpyruvate. ATP + Pyruvate + Orthophosphate <=> AMP + Phosphoenolpyruvate + Diphosphate (R00206, EC 2.7.9.1). Catalysed by pyruvate, orthophosphate dikinase: ppdK (MTP37_11680).
* Oxaloacetate + Acetyl-CoA <=> Citrate. Citrate + CoA <=> Acetyl-CoA + H2O + Oxaloacetate (R00351, EC 2.3.3.5). Catalysed by 2-methylcitrate synthase: MTP37_02075.
* 2-Oxoglutarate <=> L-Glutamate. L-Glutamate + NADP+ + H2O <=> 2-Oxoglutarate + Ammonia + NADPH + H+ (R00248, EC 1.4.1.13, 1.4.1.4). Catalysed by glutamate dehydrogenase (NADP+): gdhA (MTP37_07960); glutamate synthase (NADPH) large chain: gltB (MTP37_07970).
* 3-Phospho-D-glyceroyl phosphate <=> D-Glyceraldehyde 3-phosphate. D-Glyceraldehyde 3-phosphate + Orthophosphate + NAD+ <=> 3-Phospho-D-glyceroyl phosphate + NADH + H+ (R01061, EC 1.2.1.12). Catalysed by glyceraldehyde 3-phosphate dehydrogenase (phosphorylating): gap (MTP37_04540).
* D-Glyceraldehyde 3-phosphate <=> Glycerone phosphate (R01015, EC 5.3.1.1). Catalysed by triosephosphate isomerase (TIM): tpiA (MTP37_05110).
* D-Erythrose 4-phosphate + Glycerone phosphate <=> Sedoheptulose 1,7-bisphosphate. Sedoheptulose 1,7-bisphosphate <=> Glycerone phosphate + D-Erythrose 4-phosphate (R01829, EC 4.1.2.13). Catalysed by fructose-bisphosphate aldolase, class II: fba.
* D-Ribose 5-phosphate <=> D-Ribulose 5-phosphate (R01056, EC 5.3.1.6). Catalysed by ribose 5-phosphate isomerase B: rpiB (MTP37_02555).
* D-Xylulose 5-phosphate <=> D-Ribulose 5-phosphate. D-Ribulose 5-phosphate <=> D-Xylulose 5-phosphate (R01529, EC 5.1.3.1). Catalysed by ribulose-phosphate 3-epimerase: rpe (MTP37_12525).
* 2-Phospho-D-glycerate <=> Phosphoenolpyruvate. 2-Phospho-D-glycerate <=> Phosphoenolpyruvate + H2O (R00658, EC 4.2.1.11). Catalysed by enolase 1/2/3: eno (MTP37_01980).
* Acetyl phosphate <=> Acetyl-CoA. Acetyl-CoA + Orthophosphate <=> CoA + Acetyl phosphate (R00230, EC 2.3.1.8). Catalysed by phosphate acetyltransferase: pta (MTP37_06055).
* Formate + Tetrahydrofolate <=> 10-Formyltetrahydrofolate. Tetrahydrofolate + Formate + ATP <=> ADP + Orthophosphate + 10-Formyltetrahydrofolate (R00943, EC 6.3.4.3). Catalysed by formate--tetrahydrofolate ligase: MTP37_04350.
* L-Aspartate <=> 4-Phospho-L-aspartate. ATP + L-Aspartate <=> ADP + 4-Phospho-L-aspartate (R00480, EC 2.7.2.4). Catalysed by aspartate kinase: MTP37_08655.
* 4-Phospho-L-aspartate <=> L-Aspartate 4-semialdehyde. L-Aspartate 4-semialdehyde + Orthophosphate + NADP+ <=> 4-Phospho-L-aspartate + NADPH + H+ (R02291, EC 1.2.1.11). Catalysed by aspartate-semialdehyde dehydrogenase: asd (MTP37_07045).
* Oxaloacetate <=> Phosphoenolpyruvate. ATP + Oxaloacetate <=> ADP + Phosphoenolpyruvate + CO2 (R00341, EC 4.1.1.49). Catalysed by phosphoenolpyruvate carboxykinase (ATP): pckA (MTP37_12675).
* Ethylene glycol <=> Glycolaldehyde. Ethylene glycol + NAD+ <=> Glycolaldehyde + NADH + H+ (R01781, EC 1.1.1.77). Catalysed by lactaldehyde reductase: fucO (MTP37_10050).
* Pyruvate <=> Acetyl-CoA. Acetyl-CoA + Formate <=> CoA + Pyruvate (R00212, EC 2.3.1.54). Catalysed by formate C-acetyltransferase: pflB (MTP37_11625).
* L-Glutamate <=> L-Glutamine. 2 L-Glutamate + NADP+ <=> L-Glutamine + 2-Oxoglutarate + NADPH + H+ (R00114, EC 1.4.1.13). Catalysed by glutamate synthase (NADPH) large chain: gltB.
* L-Glutamate <=> L-Glutamyl-tRNA(Glu). tRNA(Glu) + L-Glutamate + ATP <=> L-Glutamyl-tRNA(Glu) + Diphosphate + AMP (R05578, EC 6.1.1.17). Catalysed by glutamyl-tRNA synthetase: gltX (MTP37_01460), gluQRS (MTP37_12940).
* Glutaconyl-1-CoA <=> Crotonoyl-CoA. Glutaconyl-1-CoA <=> Crotonoyl-CoA + CO2 (R03028, EC 1.3.8.6, 7.2.4.5). Catalysed by glutaconyl-CoA/methylmalonyl-CoA decarboxylase subunit gamma: MTP37_07390.
* L-Serine <=> O-Acetyl-L-serine. L-Serine + Acetyl-CoA <=> O-Acetyl-L-serine + CoA (R00586, EC 2.3.1.30). Catalysed by serine O-acetyltransferase: MTP37_04575, MTP37_04610.
* 2-Phospho-D-glycerate <=> 3-Phospho-D-glycerate (R01518, EC 5.4.2.12). Catalysed by 2,3-bisphosphoglycerate-independent phosphoglycerate mutase: gpmI (MTP37_05105).
* L-Aspartate 4-semialdehyde <=> (2S,4S)-4-Hydroxy-2,3,4,5-tetrahydrodipicolinate. L-Aspartate 4-semialdehyde + Pyruvate <=> (2S,4S)-4-Hydroxy-2,3,4,5-tetrahydrodipicolinate + H2O (R10147, EC 4.3.3.7). Catalysed by 4-hydroxy-tetrahydrodipicolinate synthase: dapA (MTP37_07050).
* D-Glucose 1-phosphate <=> UDP-glucose. UTP + D-Glucose 1-phosphate <=> Diphosphate + UDP-glucose (R00289, EC 2.7.7.9). Catalysed by UTP--glucose-1-phosphate uridylyltransferase: MTP37_08090.
* D-Fructose 1-phosphate <=> Glycerone phosphate. D-Fructose 1-phosphate <=> Glycerone phosphate + D-Glyceraldehyde (R02568, EC 4.1.2.13). Catalysed by fructose-bisphosphate aldolase, class II: fba.
* Butanoyl-CoA <=> Crotonoyl-CoA. Butanoyl-CoA + FAD <=> FADH2 + Crotonoyl-CoA (R01175, EC 1.3.8.1). Catalysed by butyryl-CoA dehydrogenase: MTP37_05720.
* Benzoyl phosphate <=> Benzoate. Benzoyl phosphate + H2O <=> Benzoate + Orthophosphate (R01421, EC 3.6.1.7). Catalysed by acylphosphatase: MTP37_12910.
* D-Glucuronate <=> D-Fructuronate (R01482, EC 5.3.1.12). Catalysed by glucuronate isomerase: uxaC.
* L-Homoserine <=> O-Phospho-L-homoserine. ATP + L-Homoserine <=> ADP + O-Phospho-L-homoserine (R01771, EC 2.7.1.39). Catalysed by homoserine kinase: thrB (MTP37_08660).
* O-Phospho-L-homoserine <=> L-Threonine. O-Phospho-L-homoserine + H2O <=> L-Threonine + Orthophosphate (R01466, EC 4.2.3.1). Catalysed by threonine synthase: thrC (MTP37_06630).
* L-Homoserine <=> O-Succinyl-L-homoserine. Succinyl-CoA + L-Homoserine <=> CoA + O-Succinyl-L-homoserine (R01777, EC 2.3.1.46). Catalysed by homoserine O-succinyltransferase/O-acetyltransferase: metA (MTP37_10525).
* LL-2,6-Diaminoheptanedioate <=> meso-2,6-Diaminoheptanedioate (R02735, EC 5.1.1.7). Catalysed by diaminopimelate epimerase: dapF (MTP37_09200).
* D-Allose 6-phosphate <=> D-Allulose 6-phosphate (R09030, EC 5.3.1.6). Catalysed by ribose 5-phosphate isomerase B: rpiB.
* O-Phospho-L-serine <=> 3-Phosphonooxypyruvate. O-Phospho-L-serine + 2-Oxoglutarate <=> 3-Phosphonooxypyruvate + L-Glutamate (R04173, EC 2.6.1.52). Catalysed by phosphoserine aminotransferase: serC (MTP37_11320).
* 2,3,4,5-Tetrahydrodipicolinate <=> (2S,4S)-4-Hydroxy-2,3,4,5-tetrahydrodipicolinate. 2,3,4,5-Tetrahydrodipicolinate + NAD+ + H2O <=> (2S,4S)-4-Hydroxy-2,3,4,5-tetrahydrodipicolinate + NADH + H+ (R04198, EC 1.17.1.8). Catalysed by 4-hydroxy-tetrahydrodipicolinate reductase: dapB (MTP37_07055).
* 2,3,4,5-Tetrahydrodipicolinate <=> (2S,4S)-4-Hydroxy-2,3,4,5-tetrahydrodipicolinate. 2,3,4,5-Tetrahydrodipicolinate + NADP+ + H2O <=> (2S,4S)-4-Hydroxy-2,3,4,5-tetrahydrodipicolinate + NADPH + H+ (R04199, EC 1.17.1.8). Catalysed by 4-hydroxy-tetrahydrodipicolinate reductase: dapB.
* N-Succinyl-LL-2,6-diaminoheptanedioate <=> N-Succinyl-2-L-amino-6-oxoheptanedioate. N-Succinyl-LL-2,6-diaminoheptanedioate + 2-Oxoglutarate <=> N-Succinyl-2-L-amino-6-oxoheptanedioate + L-Glutamate (R04475, EC 2.6.1.17). Catalysed by acetylornithine/N-succinyldiaminopimelate aminotransferase: MTP37_00470.

## Modules complete in this genome
* Phosphate acetyltransferase-acetate kinase pathway, acetyl-CoA => acetate (M00579)
